A KEGG organism pathway
Organism: Burkholderia mallei 2002734299 (Prokaryotes > Bacteria > Betaproteobacteria > Burkholderia)
Genes are placed on KEGG's reference pathway by orthology. The organism may not use every step.

Reaction sequence 1
(1) Hydroxyproline <=> cis-4-Hydroxy-D-proline (R03296, EC 5.1.1.8). Catalysed by 4-hydroxyproline epimerase: BM45_3793.
(2) cis-4-Hydroxy-D-proline => 1-Pyrroline-4-hydroxy-2-carboxylate. cis-4-Hydroxy-D-proline + Acceptor <=> 1-Pyrroline-4-hydroxy-2-carboxylate + Reduced acceptor (R11428, EC 1.5.99.-). Catalysed by D-hydroxyproline dehydrogenase subunit beta: BM45_3792; D-hydroxyproline dehydrogenase subunit alpha: BM45_3790; D-hydroxyproline dehydrogenase subunit gamma: BM45_3791.
(3) 1-Pyrroline-4-hydroxy-2-carboxylate => 2,5-Dioxopentanoate. 1-Pyrroline-4-hydroxy-2-carboxylate + H2O <=> 2,5-Dioxopentanoate + Ammonia (R02280, EC 3.5.4.22). Catalysed by 1-pyrroline-4-hydroxy-2-carboxylate deaminase: BM45_3794.
(4) 2,5-Dioxopentanoate => 2-Oxoglutarate. 2,5-Dioxopentanoate + NADP+ + H2O <=> 2-Oxoglutarate + NADPH + H+ (R00264, EC 1.2.1.26). Catalysed by 2,5-dioxopentanoate dehydrogenase: BM45_3796, BM45_4401.

Further reactions
- D-Ornithine <=> 5-Amino-2-oxopentanoic acid. D-Ornithine + 2-Oxo acid <=> 5-Amino-2-oxopentanoic acid + D-Amino acid (R02459, EC 2.6.1.21). Catalysed by D-alanine transaminase: BM45_2751.
- D-Arginine <=> 5-Guanidino-2-oxopentanoate. D-Arginine + 2-Oxo acid <=> 5-Guanidino-2-oxopentanoate + D-Amino acid (R02924, EC 2.6.1.21). Catalysed by D-alanine transaminase: BM45_2751.
- L-Alanine <=> D-Alanine (R00401, EC 5.1.1.1). Catalysed by alanine racemase: alr (BM45_1341).
- D-Alanine <=> Pyruvate. D-Alanine + 2-Oxoglutarate <=> Pyruvate + D-Glutamate (R01148, EC 2.6.1.21). Catalysed by D-alanine transaminase: BM45_2751.
- D-Alanine => D-Alanyl-D-alanine. ATP + 2 D-Alanine <=> ADP + Orthophosphate + D-Alanyl-D-alanine (R01150, EC 6.3.2.4). Catalysed by D-alanine-D-alanine ligase: BM45_2711.
- D-Alanine <=> Pyruvate. D-Amino acid + Pyruvate <=> 2-Oxo acid + D-Alanine (R01344, EC 2.6.1.21). Catalysed by D-alanine transaminase: BM45_2751.
- D-Glutamine => D-Glutamate. D-Glutamine + H2O <=> D-Glutamate + Ammonia (R01579, EC 3.5.1.2). Catalysed by glutaminase: glsA (BM45_3745).
- D-Glutamate => UDP-N-acetylmuramoyl-L-alanyl-D-glutamate. ATP + UDP-N-acetylmuramoyl-L-alanine + D-Glutamate <=> ADP + Orthophosphate + UDP-N-acetylmuramoyl-L-alanyl-D-glutamate (R02783, EC 6.3.2.9). Catalysed by UDP-N-acetylmuramoylalanine--D-glutamate ligase: murD (BM45_2715).
- L-Glutamate <=> D-Glutamate (R00260, EC 5.1.1.3). Catalysed by glutamate racemase: murI (BM45_4718).
- D-Serine <=> Pyruvate. D-Serine <=> Pyruvate + Ammonia (R00221, EC 4.3.1.18). Catalysed by D-serine dehydratase: BM45_4159, BM45_4160.
- D-Phenylalanine => Phenylpyruvate. D-Phenylalanine + H2O + Quinone <=> Phenylpyruvate + Ammonia + Hydroquinone (R01374, EC 1.4.5.1). Catalysed by D-amino-acid dehydrogenase: BM45_2337, BM45_4591.
- D-Phenylalanine <=> Phenylpyruvate. D-Phenylalanine + 2-Oxoglutarate <=> Phenylpyruvate + D-Glutamate (R01582, EC 2.6.1.21). Catalysed by D-alanine transaminase: BM45_2751.
- D-Cysteine => Pyruvate. D-Cysteine + H2O <=> Hydrogen sulfide + Ammonia + Pyruvate (R01874, EC 4.4.1.15). Catalysed by D-cysteine desulfhydrase: BM45_779.
- LL-2,6-Diaminoheptanedioate <=> meso-2,6-Diaminoheptanedioate (R02735, EC 5.1.1.7). Catalysed by diaminopimelate epimerase: dapF (BM45_371).
- meso-2,6-Diaminoheptanedioate => L-Lysine. meso-2,6-Diaminoheptanedioate <=> L-Lysine + CO2 (R00451, EC 4.1.1.20). Catalysed by diaminopimelate decarboxylase: lysA (BM45_120), BM45_2833, BM45_3823.
- D-Lysine => 6-Amino-2-oxohexanoate. D-Lysine + 2-Oxo acid <=> 6-Amino-2-oxohexanoate + D-Amino acid (R02851, EC 2.6.1.21). Catalysed by D-alanine transaminase: BM45_2751.

Compounds on the reference map, across all species
Pyruvate; L-Glutamate; 2-Oxoglutarate; Oxaloacetate; Glycine; L-Alanine; L-Lysine; L-Aspartate; L-Arginine; L-Glutamine; L-Serine; L-Methionine; L-Ornithine; L-Phenylalanine; Acetaldehyde; L-Cysteine; D-Alanine; Putrescine; L-Histidine; L-Proline; Phenylpyruvate; L-Threonine; D-Glutamate; D-Aspartate; 5-Aminopentanoate; 2,5-Dioxopentanoate; D-Ornithine; N-Acetyl-L-glutamate; LL-2,6-Diaminoheptanedioate; meso-2,6-Diaminoheptanedioate; UDP-N-acetylmuramoyl-L-alanyl-D-glutamate; D-Lysine; D-Serine; D-Proline; D-Arginine; D-Cysteine; D-Glutamine; D-Threonine; D-Methionine; D-Alanyl-D-alanine; 5-Amino-2-oxopentanoic acid; Hydroxyproline; 4-Methylthio-2-oxobutanoic acid; Bacitracin; Cadaverine; D-Lombricine; 5-Oxo-D-proline; D-Phenylalanine; N-Phospho-D-lombricine; 6-Amino-2-oxohexanoate; 2-Amino-4-oxopentanoic acid; cis-4-Hydroxy-D-proline; 1-Pyrroline-2-carboxylate; 5-Guanidino-2-oxopentanoate; 5-D-Glutamyl-D-glutamyl-peptide; (2R,4S)-2,4-Diaminopentanoate; O-D-Alanyl-poly(ribitol phosphate); 1-Pyrroline-4-hydroxy-2-carboxylate; D-Alanyl-alanyl-poly(glycerolphosphate); (2R,5S)-2,5-Diaminohexanoate; N-Acetyl-D-phenylalanine; 2-Amino-5-oxohexanoate; Linatine; 2-Oxo-4-hydroxy-5-aminovalerate; Pyrrole-2-carboxylate; D-Histidine; Staphylopine; (2S)-2-Amino-4-{[(1R)-1-carboxy-2-(1H-imidazol-4-yl)ethyl]amino}butanoate; N-Acetyl-D-glutamate

Name of this pathway: D-Amino acid metabolism - Burkholderia mallei 2002734299
KEGG pathway bmab00470
Class: Metabolism > Metabolism of other amino acids

Modules complete in this genome
- Hydroxyproline degradation, trans-4-hydroxy-L-proline => 2-oxoglutarate (M00948)

Related pathways
- Glycolysis / Gluconeogenesis; Citrate cycle (TCA cycle); Alanine, aspartate and glutamate metabolism; Glycine, serine and threonine metabolism; Cysteine and methionine metabolism; Lysine biosynthesis; Lysine degradation; Arginine and proline metabolism; Histidine metabolism; Phenylalanine metabolism; Peptidoglycan biosynthesis; Pyruvate metabolism
